One subsystem of 28037.212 (emmamglass/ProbioticsAndWomensHealth), a genome-scale metabolic model of Streptococcus mitis: 11 reactions and 9 genes.
The model file names no subsystems; reactions are grouped by the subsystem or pathway that their identifiers have in BiGG, VMH, KEGG or MetaCyc, so a group may be only a fragment of its pathway.
Gene identifiers with a prefix, such as sgw:D7D53_03035, appear to be sequence matches in KEGG and can belong to other species.

reaction | equation | compartment | EC | gene rule | PMID
Glycerophosphodiester phosphodiesterase (Glycerophosphoethanolamine) | Glycerophosphoethanolamine + H2O => Glycerol-3-phosphate + Aminoethanol + H+ | cytosol | 3.1.4.2, 3.1.4.46 | sgw:D7D53_03035 | -
CTP:sn-glycerol-3-phosphate cytidylyltransferase | CTP + Glycerol-3-phosphate <=> CDPglycerol + PPi | cytosol | 2.7.7.39 | fsu:Fisuc_0969 | -
Glycerol-3-Phosphate Oxidase | O2 + Glycerol-3-phosphate => H2O2 + Glycerone-phosphate | cytosol | 1.1.3.21 | sgw:D7D53_09375 | -
1.1.1.8-RXN | NAD + Glycerol-3-phosphate <=> NADH + H+ + Glycerone-phosphate | cytosol | 1.1.1.8, 1.1.1.94 | spv:SPH_2278 | -
Glycerol-3-Phosphate Dehydrogenase (Nad(P)+)-(Nadp) | NADP + Glycerol-3-phosphate <=> NADPH + H+ + Glycerone-phosphate | cytosol | 1.1.1.94 | spv:SPH_2278 | -
CDPdiacylglycerol:sn-glycerol-3-phosphate 3-phosphatidyltransferase | Glycerol-3-phosphate + CDP-diacylglycerol <=> CMP + H+ + Phosphatidylglycerophosphate | cytosol | 2.7.8.5 | std:SPPN_11305 | -
Phosphatidylglycerophosphate phosphohydrolase | Phosphatidylglycerophosphate + H2O <=> Phosphate + Phosphatidylglycerol | cytosol | 3.1.3.27 | spyo:STAB901_07555 | -
cardiolipin synthase | 2 Phosphatidylglycerol <=> Cardiolipin + Glycerol | cytosol | 2.7.8.- | sgw:D7D53_09860 | -
Sn-Glycero-3-Phosphocholine Glycerophosphohydrolase | Glycerophosphocholine + H2O => Choline + H+ + Glycerol-3-phosphate | cytosol | 3.1.4.2, 3.1.4.46 | sgw:D7D53_03035 | -
Phsophatidyl-L-serine carboxy-lyase | ps_BS + H+ <=> Phosphatidylethanolamine + CO2 | cytosol | 4.1.1.65 | lbl:LBL_1850 | -
CTP:phosphatidate cytidyltransferase | 1,2-diacyl-sn-glycerol 3-phosphate + CTP <=> CDP-diacylglycerol + PPi | cytosol | 2.7.7.41 | smb:smi_1854 | -

Subsystem: Glycerophospholipid metabolism